Context-specific HBEC model from Recon3D via FASTCORE (MSBIDynamics/HMPV-Host-VBOF): Purine catabolism
Organism: Homo sapiens
27 reactions and 29 genes.

1. Adenosine Deaminase, EC 3.5.4.4
   H2O + H+ + Adenosine → Ammonium + Inosine  (cytoplasm)
   Genes: ADA
   Evidence: PMID 12381379, 15016824
   Note: Added EC- JLR

2. Facilitated Diffusion
   Adenosine [cytoplasm] + Inosine [extracellular] ⇌ Inosine [cytoplasm] + Adenosine [extracellular]
   Evidence: PMID 1550832, 8438778

3. Adenosine Deaminase, Extracellular, EC 3.5.4.4
   H+ + H2O + Adenosine → Ammonium + Inosine  (extracellular)
   Genes: ADA
   Evidence: PMID 12381379, 15016824
   Note: adenosine deaminase has been found on cell surface in human (Gonzales-Gronow et al, JBC, 2004,279,20993-20998). IT

4. Purine-Nucleoside Phosphorylase (Inosine), EC 2.4.2.1, 2.4.2.15
   Orthophosphate + Inosine ⇌ Hypoxanthine + Alpha-D-Ribose 1-Phosphate  (cytoplasm)
   Genes: PNP
   Evidence: PMID 14706628, 6087295, 9305963
   Note: Specificity not completely determined. Can also catalyse ribosyltransferase reactions of the type catalysed by EC 2.4.2.5, nucleoside ribosyltransferase

5. Purine-Nucleoside Phosphorylase (Deoxyinosine), EC 2.4.2.1, 2.4.2.4
   Orthophosphate + Deoxyinosine ⇌ 2-Deoxy-D-Ribose 1-Phosphate + Hypoxanthine  (cytoplasm)
   Genes: PNP
   Evidence: PMID 14706628, 6087295, 9305963
   Note: Specificity not completely determined. Can also catalyse ribosyltransferase reactions of the type catalysed by EC 2.4.2.5, nucleoside ribosyltransferase

6. Purine-Nucleoside Phosphorylase (Deoxyadenosine), EC 2.4.2.1
   Orthophosphate + 2-Deoxyadenosine ⇌ 2-Deoxy-D-Ribose 1-Phosphate + Adenine  (cytoplasm)
   Genes: PNP
   Evidence: PMID 6087295, 9305963
   Note: Specificity not completely determined. Can also catalyse ribosyltransferase reactions of the type catalysed by EC 2.4.2.5, nucleoside ribosyltransferase

7. Purine-Nucleoside Phosphorylase (Deoxyguanosine), EC 2.4.2.1, 2.4.2.4
   Orthophosphate + Deoxyguanosine ⇌ 2-Deoxy-D-Ribose 1-Phosphate + Guanine  (cytoplasm)
   Genes: PNP
   Evidence: PMID 6087295, 9305963
   Note: Specificity not completely determined. Can also catalyse ribosyltransferase reactions of the type catalysed by EC 2.4.2.5, nucleoside ribosyltransferase

8. Purine-Nucleoside Phosphorylase (Guanosine), EC 2.4.2.1, 2.4.2.15
   Orthophosphate + Guanosine ⇌ Guanine + Alpha-D-Ribose 1-Phosphate  (cytoplasm)
   Genes: PNP
   Evidence: PMID 6087295, 9305963
   Note: Specificity not completely determined. Can also catalyse ribosyltransferase reactions of the type catalysed by EC 2.4.2.5, nucleoside ribosyltransferase

9. 5'-Nucleotidase (AMP), Lysosomal, EC 3.1.3.5
   H2O + AMP → Orthophosphate + Adenosine  (lysosome)
   Genes: ACP2 or ACP3 or ACP6 or ACP5
   Note: Wide specificity for 5'-nucleotides Also see EC 3.1.3.31 IT

10. 5'-Nucleotidase (GMP), Lysosomal, EC 3.1.3.5
   H2O + Guanosine-5'-Monophosphate → Orthophosphate + Guanosine  (lysosome)
   Genes: ACP2 or ACP3 or ACP6 or ACP5
   Note: Wide specificity for 5'-nucleotides Also see EC 3.1.3.31 IT

11. Xanthine Oxidase, EC 1.17.3.2
   Oxygen + H2O + Hypoxanthine → Hydrogen Peroxide + Xanthine  (peroxisome)
   Genes: XDH
   Evidence: PMID 18538891, 18538892
   Note: IT EC 1.17.3.2. Thought to have a role in conversion of purine to allantoin which may not be relevant in humans

12. Xanthine Dehydrogenase, Peroxisomal, EC 1.17.1.4
   NAD+ + H2O + Xanthine → H+ + NADH + Urate  (peroxisome)
   Genes: XDH
   Evidence: PMID 12637268, 8670112
   Note: Acts on a variety of purines and aldehydes. The animal enzyme can be interconverted to EC 1.1.3.22 xanthine oxidase (the oxidase form). IT

13. Xanthine Oxidase, Peroxisomal, EC 1.17.3.2
   Oxygen + H2O + Xanthine → Hydrogen Peroxide + Urate  (peroxisome)
   Genes: XDH
   Evidence: PMID 12637268, 8670112
   Note: IT (1.17.3.2)

14. Pyrophosphate Phosphohydrolase, EC 3.6.1.1
   H2O + Diphosphate → H+ + 2 Orthophosphate  (peroxisome)
   Genes: LHPP or PPA2 or PPA1
   Evidence: PMID 10542310, 16300924
   Note: IT - fixed proton

15. ATP Pyrophosphohydrolase, EC 3.6.1.5
   H2O + ADP → H+ + Orthophosphate + AMP  (cytoplasm)
   Genes: ENTPD1 or ENTPD3 or ENTPD8
   Evidence: PMID 11278936

16. Adenosine 5-Monophosphate Phosphohydrolase, EC 3.1.3.5
   H2O + AMP → Orthophosphate + Adenosine  (mitochondrion)
   Genes: NT5C2 or NT5C1A or NT5C3A or NT5C or NT5E or NT5C1B or NT5M or NT5C1B-RDH14
   Evidence: PMID 1550832

17. AMP:Pyrophosphate Phosphoribosyltransferase, EC 2.4.2.7
   AMP + Diphosphate ⇌ Adenine + 5-Phospho-Alpha-D-Ribose 1-Diphosphate  (extracellular)
   Genes: HPRT1 and APRT
   Evidence: PMID 6778226, 692402

18. Guanosine 5-Triphosphate Pyrophosphohydrolase, EC 3.6.1.19
   H2O + GTP → H+ + Diphosphate + Guanosine-5'-Monophosphate  (cytoplasm)
   Genes: ITPA
   Evidence: PMID 11278832, 4310599

19. NADH:Guanosine-5-Phosphate Oxidoreductase (Deaminating), EC 1.7.1.7
   Ammonium + NADP+ + Inosine-5'-Monophosphate ⇌ 2 H+ + NADPH + Guanosine-5'-Monophosphate  (cytoplasm)
   Genes: GMPR2 or GMPR
   Evidence: PMID 12009299, 12669231

20. ITP Diphosphohydrolase, EC 3.6.1.5
   H2O + Iinosine-5'-Triphosphate ⇌ H+ + Orthophosphate + Inosine-5'-Diphosphate  (extracellular)
   Genes: ENTPD1 or ENTPD3 or ENTPD8
   Evidence: PMID 15652174, 16752921, 17095758

21. Xanthine:NAD+ Oxidoreductase, EC 1.17.1.4
   H2O + NAD+ + Xanthine → H+ + NADH + Urate  (cytoplasm)
   Genes: XDH
   Evidence: PMID 11246119, 12632927

22. Peroxidase, EC 1.11.1.7
   Hydrogen Peroxide + Urate ⇌ 2 H+ + Urea + Alloxan  (cytoplasm)
   Genes: TPO or PRDX6
   Evidence: PMID 10600166

23. Xanthine:Oxygen Oxidoreductase, EC 1.17.3.2
   H2O + Oxygen + Xanthine → Hydrogen Peroxide + Urate  (cytoplasm)
   Genes: XDH
   Evidence: PMID 16087479, 1643670, 16756494, 18600557, 8343533

24. Mitochondrial Carrier (Mc) Tcdb:2.A.29.20.1
   ATP [cytoplasm] + AMP [peroxisome] ⇌ AMP [cytoplasm] + ATP [peroxisome]
   Genes: SLC25A17
   Evidence: PMID 14598172, 18406340, 9759482

25. Postulated Transport Reaction
   ATP [cytoplasm] + ADP [lysosome] → ADP [cytoplasm] + ATP [lysosome]
   Evidence: PMID 1459, 14598172, 18406340, 8132483

26. Utilized Transport
   ADP [cytoplasm] + ATP [peroxisome] ⇌ ATP [cytoplasm] + ADP [peroxisome]
   Evidence: PMID 1459, 14598172, 18406340, 8132483

27. 5'-Nucleotidase (IMP), EC 3.1.3.5
   H2O + Inosine-5'-Monophosphate → Orthophosphate + Inosine  (cytoplasm)
   Genes: NT5C2 or NT5C1B or NT5C1B or NT5C1A or NT5C3A or NT5E
   Evidence: PMID 11133996
   Note: Wide specificity for 5'-nucleotides Also see EC 3.1.3.31